Alanine, aspartate and glutamate metabolism - Pseudomonas aeruginosa PAO1-VE13
KEGG pathway paev00250
Organism: Pseudomonas aeruginosa PAO1-VE13 (Prokaryotes > Bacteria > other Gammaproteobacteria > Pseudomonas)
The steps and any description are KEGG's general ones. This genome's genes are matched to them by orthology.
Class: Metabolism > Amino acid metabolism

Reactions
  4-Aminobutanoate <=> Succinate semialdehyde. 4-Aminobutanoate + 2-Oxoglutarate <=> Succinate semialdehyde + L-Glutamate (R01648, EC 2.6.1.19). Catalysed by 5-aminovalerate/4-aminobutyrate aminotransferase: gabT (N297_272).
  Succinate semialdehyde => Succinate. Succinate semialdehyde + NAD+ + H2O <=> Succinate + NADH + H+ (R00713, EC 1.2.1.16). Catalysed by succinate-semialdehyde dehydrogenase / glutarate-semialdehyde dehydrogenase: gabD (N297_271).
  Succinate semialdehyde => Succinate. Succinate semialdehyde + NADP+ + H2O <=> Succinate + NADPH + H+ (R00714, EC 1.2.1.16, 1.2.1.79). Catalysed by succinate-semialdehyde dehydrogenase / glutarate-semialdehyde dehydrogenase: gabD.
  L-Glutamate <=> Ammonia + 2-Oxoglutarate. L-Glutamate + NAD+ + H2O <=> 2-Oxoglutarate + Ammonia + NADH + H+ (R00243, EC 1.4.1.2). Catalysed by glutamate dehydrogenase: gdhB (N297_3174).
  L-Glutamate <=> Ammonia + 2-Oxoglutarate. L-Glutamate + NADP+ + H2O <=> 2-Oxoglutarate + Ammonia + NADPH + H+ (R00248, EC 1.4.1.13, 1.4.1.4). Catalysed by glutamate dehydrogenase (NADP+): N297_4739; glutamate synthase (NADPH) large chain: N297_5209; glutamate synthase (NADPH) small chain: N297_5208.
  L-Glutamine + 2-Oxoglutarate => L-Glutamate. 2 L-Glutamate + NADP+ <=> L-Glutamine + 2-Oxoglutarate + NADPH + H+ (R00114, EC 1.4.1.13). Catalysed by glutamate synthase (NADPH) large chain: N297_5209; glutamate synthase (NADPH) small chain: N297_5208.
  L-Glutamate => L-Glutamine. ATP + L-Glutamate + Ammonia <=> ADP + Orthophosphate + L-Glutamine (R00253, EC 6.3.1.2). Catalysed by glutamine synthetase: N297_1610, N297_2104, N297_302, N297_304, N297_3475, glnA (N297_5292), N297_5696, N297_5710.
  L-Glutamine => Ammonia + L-Glutamate. L-Glutamine + H2O <=> L-Glutamate + Ammonia (R00256, EC 3.5.1.2, 3.5.1.38, 6.3.5.5). Catalysed by glutaminase: glsA (N297_1683); carbamoyl-phosphate synthase large subunit: carB (N297_4921); carbamoyl-phosphate synthase small subunit: carA (N297_4923); glutamin-(asparagin-)ase: ansB (N297_1377).
  L-Glutamine => Carbamoyl phosphate. 2 ATP + L-Glutamine + HCO3- + H2O <=> 2 ADP + Orthophosphate + L-Glutamate + Carbamoyl phosphate (R00575, EC 6.3.5.5). Catalysed by carbamoyl-phosphate synthase large subunit: carB; carbamoyl-phosphate synthase small subunit: carA.
  2-Oxoglutaramate => 2-Oxoglutarate. 2-Oxoglutaramate + H2O <=> 2-Oxoglutarate + Ammonia (R00269, EC 3.5.1.3). Catalysed by omega-amidase: N297_3922.
  L-Glutamine => D-Glucosamine 6-phosphate. L-Glutamine + D-Fructose 6-phosphate <=> L-Glutamate + D-Glucosamine 6-phosphate (R00768, EC 2.6.1.16). Catalysed by glutamine---fructose-6-phosphate transaminase (isomerizing): N297_3883, glmS (N297_5737).
  L-Glutamine => 5-Phosphoribosylamine. 5-Phosphoribosylamine + Diphosphate + L-Glutamate <=> L-Glutamine + 5-Phospho-alpha-D-ribose 1-diphosphate + H2O (R01072, EC 2.4.2.14). Catalysed by amidophosphoribosyltransferase: purF (N297_3217).
  (S)-1-Pyrroline-5-carboxylate <=> L-Glutamate. (S)-1-Pyrroline-5-carboxylate + NAD+ + 2 H2O <=> L-Glutamate + NADH + H+ (R00707, EC 1.2.1.88). Catalysed by RHH-type transcriptional regulator, proline utilization regulon repressor / proline dehydrogenase / delta 1-pyrroline-5-carboxylate dehydrogenase: N297_808.
  (S)-1-Pyrroline-5-carboxylate <=> L-Glutamate. (S)-1-Pyrroline-5-carboxylate + NADP+ + 2 H2O <=> L-Glutamate + NADPH + H+ (R00708, EC 1.2.1.88). Catalysed by RHH-type transcriptional regulator, proline utilization regulon repressor / proline dehydrogenase / delta 1-pyrroline-5-carboxylate dehydrogenase: N297_808.
  L-Alanine <=> Pyruvate. L-Alanine + 2-Oxoglutarate <=> Pyruvate + L-Glutamate (R00258, EC 2.6.1.2). Catalysed by alanine-synthesizing transaminase: N297_2930.
  2-Oxosuccinamate => Oxaloacetate. 2-Oxosuccinamate + H2O <=> Oxaloacetate + Ammonia (R00348, EC 3.5.1.3). Catalysed by omega-amidase: N297_3922.
  L-Aspartate <=> Oxaloacetate. L-Aspartate + 2-Oxoglutarate <=> Oxaloacetate + L-Glutamate (R00355, EC 2.6.1.1). Catalysed by aspartate aminotransferase: N297_898.
  L-Aspartate => Oxaloacetate. L-Aspartate + H2O + Oxygen <=> Oxaloacetate + Ammonia + Hydrogen peroxide (R00357, EC 1.4.3.16). Catalysed by L-aspartate oxidase: nadB (N297_786).
  L-Asparagine => L-Aspartate. L-Asparagine + H2O <=> L-Aspartate + Ammonia (R00485, EC 3.5.1.1, 3.5.1.38). Catalysed by L-asparaginase: N297_2326; glutamin-(asparagin-)ase: ansB.
  L-Aspartate => Fumarate. L-Aspartate <=> Fumarate + Ammonia (R00490, EC 4.3.1.1). Catalysed by aspartate ammonia-lyase: aspA (N297_5615).
  L-Aspartate <=> L-Asparagine. ATP + L-Aspartate + L-Glutamine + H2O <=> AMP + Diphosphate + L-Asparagine + L-Glutamate (R00578, EC 6.3.5.4). Catalysed by asparagine synthase (glutamine-hydrolysing): asnB (N297_2149), asnB (N297_3582), asnB (N297_55).
  L-Aspartate => N6-(1,2-Dicarboxyethyl)-AMP. GTP + IMP + L-Aspartate <=> GDP + Orthophosphate + N6-(1,2-Dicarboxyethyl)-AMP (R01135, EC 6.3.4.4). Catalysed by adenylosuccinate synthase: purA (N297_5110).
  N6-(1,2-Dicarboxyethyl)-AMP => Fumarate. N6-(1,2-Dicarboxyethyl)-AMP <=> Fumarate + AMP (R01083, EC 4.3.2.2). Catalysed by adenylosuccinate lyase: purB (N297_2709).
  L-Aspartate => N-Carbamoyl-L-aspartate. Carbamoyl phosphate + L-Aspartate <=> Orthophosphate + N-Carbamoyl-L-aspartate (R01397, EC 2.1.3.2). Catalysed by aspartate carbamoyltransferase catalytic subunit: pyrB (N297_413).
  L-Aspartate => N-(L-Arginino)succinate. ATP + L-Citrulline + L-Aspartate <=> AMP + Diphosphate + N-(L-Arginino)succinate (R01954, EC 6.3.4.5). Catalysed by argininosuccinate synthase: argG (N297_3648).
  N-(L-Arginino)succinate => Fumarate. N-(L-Arginino)succinate <=> Fumarate + L-Arginine (R01086, EC 4.3.2.1). Catalysed by argininosuccinate lyase: argH (N297_5443).

Other genes on the map
  N297_3639: lyase family protein
  purB (N297_3640): adenylosuccinate lyase
